# One carbon pool by folate - Klebsiella pneumoniae KCTC 2242
KEGG pathway kpo00670
Organism: Klebsiella pneumoniae KCTC 2242 (Prokaryotes > Bacteria > Enterobacteria > Klebsiella)
Derived from the reference map by orthology, which does not show that the pathway is active here.
Only part of this genome's gene assignments is listed here.
Class: Metabolism > Metabolism of cofactors and vitamins

Methionine degradation (module M00035, complete in this genome)
1. L-Methionine => S-Adenosyl-L-methionine. Orthophosphate + Diphosphate + S-Adenosyl-L-methionine <=> ATP + L-Methionine + H2O (R00177, EC 2.5.1.6). Catalysed by S-adenosylmethionine synthetase: KPN2242_19945.
2. S-Adenosyl-L-methionine => S-Adenosyl-L-homocysteine. S-Adenosyl-L-methionine + DNA cytosine <=> S-Adenosyl-L-homocysteine + 5-Methylcytosine in DNA (R04858, EC 2.1.1.37). Catalysed by DNA (cytosine-5)-methyltransferase 1: KPN2242_15105.
3. S-Adenosyl-L-homocysteine => L-Homocysteine. S-Adenosyl-L-homocysteine + H2O <=> Adenosine + L-Homocysteine (R00192, EC 3.13.2.1). Catalysed by adenosylhomocysteinase: KPN2242_15370.
4. L-Serine + L-Homocysteine => L-Cystathionine. L-Serine + L-Homocysteine <=> L-Cystathionine + H2O (R01290, EC 4.2.1.22). Catalysed by cystathionine beta-synthase: KPN2242_20135.

Betaine biosynthesis, choline => betaine (module M00555, complete in this genome)
1. Choline => Betaine aldehyde. Choline + Acceptor <=> Betaine aldehyde + Reduced acceptor (R01025, EC 1.1.99.1). Catalysed by choline dehydrogenase: KPN2242_05770.
2. Betaine aldehyde => Betaine. Betaine aldehyde + NAD+ + H2O <=> Betaine + NADH + 2 H+ (R02565, EC 1.2.1.8). Catalysed by betaine-aldehyde dehydrogenase: KPN2242_05775. Alternatively: Betaine aldehyde + NADP+ + H2O <=> Betaine + NADPH + 2 H+ (R02566, EC 1.2.1.8). Catalysed by betaine-aldehyde dehydrogenase: KPN2242_05775.

C1-unit interconversion, prokaryotes (module M00140, partly present)
1. Tetrahydrofolate <=> 5,10-Methylenetetrahydrofolate. 5,10-Methylenetetrahydrofolate + Glycine + H2O <=> Tetrahydrofolate + L-Serine (R00945, EC 2.1.2.1). Catalysed by glycine hydroxymethyltransferase: glyA (KPN2242_17450).
2. 5,10-Methylenetetrahydrofolate <=> 5,10-Methenyltetrahydrofolate. 5,10-Methylenetetrahydrofolate + NADP+ <=> 5,10-Methenyltetrahydrofolate + NADPH (R01220, EC 1.5.1.5). Catalysed by methylenetetrahydrofolate dehydrogenase (NADP+) / methenyltetrahydrofolate cyclohydrolase: KPN2242_04830.
3. 5,10-Methenyltetrahydrofolate <=> 10-Formyltetrahydrofolate. 5,10-Methenyltetrahydrofolate + H2O <=> 10-Formyltetrahydrofolate + H+ (R01655, EC 3.5.4.9). Catalysed by methylenetetrahydrofolate dehydrogenase (NADP+) / methenyltetrahydrofolate cyclohydrolase: KPN2242_04830.
4. 10-Formyltetrahydrofolate <=> Tetrahydrofolate. Reaction R00943.

Further reactions
L-Cystathionine => L-Cysteine. L-Cystathionine + H2O <=> L-Cysteine + Ammonia + 2-Oxobutanoate (R01001, EC 4.4.1.1). Catalysed by cystathionine gamma-lyase: KPN2242_20140.
5-Methyltetrahydrofolate <=> Tetrahydrofolate. 5-Methyltetrahydrofolate + L-Homocysteine <=> Tetrahydrofolate + L-Methionine (R00946, EC 2.1.1.13). Catalysed by 5-methyltetrahydrofolate--homocysteine methyltransferase: metH (KPN2242_00035).
Tetrahydrofolate <=> 5,10-Methylenetetrahydrofolate. [Protein]-S8-aminomethyldihydrolipoyllysine + Tetrahydrofolate <=> Dihydrolipoylprotein + 5,10-Methylenetetrahydrofolate + Ammonia (R04125, EC 2.1.2.10). Catalysed by glycine cleavage system T protein (aminomethyltransferase): gcvT (KPN2242_19835).
5,10-Methylenetetrahydrofolate <=> Dihydrofolate. dUMP + 5,10-Methylenetetrahydrofolate <=> Dihydrofolate + dTMP (R02101, EC 2.1.1.45). Catalysed by thymidylate synthase: thyA (KPN2242_19130).
Dihydrofolate <=> Tetrahydrofolate. Tetrahydrofolate + NAD+ <=> Dihydrofolate + NADH + H+ (R00936, EC 1.5.1.3). Catalysed by dihydrofolate reductase: folA (KPN2242_02655); dihydromonapterin reductase / dihydrofolate reductase: KPN2242_10400.
Dihydrofolate <=> Tetrahydrofolate. Tetrahydrofolate + NADP+ <=> Dihydrofolate + NADPH + H+ (R00939, EC 1.5.1.3). Catalysed by dihydrofolate reductase: folA; dihydromonapterin reductase / dihydrofolate reductase: KPN2242_10400.
5,10-Methylenetetrahydrofolate => 5-Methyltetrahydrofolate. 5-Methyltetrahydrofolate + NAD+ <=> 5,10-Methylenetetrahydrofolate + NADH + H+ (R07168, EC 1.5.1.54). Catalysed by methylenetetrahydrofolate reductase (NADH): metF (KPN2242_24240).
5,10-Methenyltetrahydrofolate => Folinic acid. Folinic acid <=> 5,10-Methenyltetrahydrofolate + H2O (R02300, EC 2.1.2.10). Catalysed by glycine cleavage system T protein (aminomethyltransferase): gcvT.
Folinic acid => 5,10-Methenyltetrahydrofolate. ATP + Folinic acid + H+ <=> ADP + Orthophosphate + 5,10-Methenyltetrahydrofolate (R02301, EC 6.3.3.2). Catalysed by 5-formyltetrahydrofolate cyclo-ligase: KPN2242_19865.
5,10-Methenyltetrahydrofolate => Tetrahydrofolate. 5'-Phosphoribosylglycinamide + 5,10-Methenyltetrahydrofolate + H2O <=> 5'-Phosphoribosyl-N-formylglycinamide + Tetrahydrofolate (R04326, EC 2.1.2.2). Catalysed by phosphoribosylglycinamide formyltransferase 1: purN (KPN2242_17190).
10-Formyltetrahydrofolate => Tetrahydrofolate. 10-Formyltetrahydrofolate + H2O <=> Formate + Tetrahydrofolate (R00944, EC 3.5.1.10). Catalysed by formyltetrahydrofolate deformylase: purU (KPN2242_14050).
10-Formyltetrahydrofolate <=> Tetrahydrofolate. 10-Formyltetrahydrofolate + 5'-Phosphoribosylglycinamide <=> Tetrahydrofolate + 5'-Phosphoribosyl-N-formylglycinamide (R04325, EC 2.1.2.2). Catalysed by phosphoribosylglycinamide formyltransferase 1: purN.
10-Formyltetrahydrofolate <=> Tetrahydrofolate. 10-Formyltetrahydrofolate + 1-(5'-Phosphoribosyl)-5-amino-4-imidazolecarboxamide <=> Tetrahydrofolate + 1-(5'-Phosphoribosyl)-5-formamido-4-imidazolecarboxamide (R04560, EC 2.1.2.3). Catalysed by phosphoribosylaminoimidazolecarboxamide formyltransferase / IMP cyclohydrolase: purH (KPN2242_24890).
L-Homocysteine => L-Methionine. S-Methyl-L-methionine + L-Homocysteine <=> 2 L-Methionine (R11063, EC 2.1.1.10). Catalysed by homocysteine S-methyltransferase: mmuM (KPN2242_03995).
Folate => Tetrahydrofolate. Tetrahydrofolate + 2 NAD+ <=> Folate + 2 NADH + 2 H+ (R00937, EC 1.5.1.3). Catalysed by dihydrofolate reductase: folA.
Folate => Tetrahydrofolate. Tetrahydrofolate + 2 NADP+ <=> Folate + 2 NADPH + 2 H+ (R00940, EC 1.5.1.3). Catalysed by dihydrofolate reductase: folA.
Folate <=> Dihydrofolate. Dihydrofolate + NAD+ <=> Folate + NADH + H+ (R02235, EC 1.5.1.3). Catalysed by dihydrofolate reductase: folA.
Folate <=> Dihydrofolate. Dihydrofolate + NADP+ <=> Folate + NADPH + H+ (R02236, EC 1.5.1.3). Catalysed by dihydrofolate reductase: folA.

Other genes on the map
KPN2242_19825: glycine dehydrogenase [K00281; EC 1.4.4.2]
KPN2242_03040: dihydrolipoamide dehydrogenase [K00382; EC 1.8.1.4]
KPN2242_03735: dihydrolipoamide dehydrogenase [K00382; EC 1.8.1.4]
KPN2242_19830: glycine cleavage system protein H [K02437]

Modules complete in this genome
Tetrahydrofolate biosynthesis, GTP => THF (M00126)
Methionine degradation (M00035)
Cysteine biosynthesis, homocysteine + serine => cysteine (M00338)
Betaine biosynthesis, choline => betaine (M00555)
Glycine cleavage system (M00621)
